One subsystem of L_lactis_NZ9000 (DriesClose/Validation-PaRMMoSaHN), a genome-scale metabolic model of an organism or community that the file does not name: 3 reactions and 2 genes.

reaction | equation | compartment | EC | gene rule | PMID
S-Adenosyl-L-methionine:caffeoyl-CoA 3-O-methyltransferase | S-Adenosyl-L-methionine + Caffeoyl-CoA ⇌ H+ + S-Adenosyl-homocysteine + Feruloyl-CoA | cytosol | 2.1.1.104 | KDHFCO_09870 | -
S-adenosyl-L-methionine:caffeoyl-CoA 3-O-methyltransferase | S-Adenosyl-L-methionine + 5-Hydroxyferuloyl-CoA ⇌ 2 H+ + S-Adenosyl-homocysteine + Sinapoyl-CoA | cytosol | 2.1.1.104 | KDHFCO_09870 | -
Ferulate:CoA ligase (AMP-forming) | ATP + CoA + Ferulate → PPi + H+ + AMP + Feruloyl-CoA | cytosol | 6.2.1.34 | KDHFCO_09475 | -

Subsystem: chlorogenic acid biosynthesis I